One subsystem of E. coli iJR904 (bioasp/meneco-pp), a genome-scale metabolic model of an organism or community that the file does not name: 8 reactions.
The model file names no subsystems; reactions are grouped by the subsystem or pathway that their identifiers have in BiGG, VMH, KEGG or MetaCyc, so a group may be only a fragment of its pathway.

1. Acetate kinase, EC 2.7.2.1, 2.7.2.15
   Acetate + ATP C10H12N5O13P3 <=> ADP C10H12N5O10P2 + Acetyl phosphate  (cytosol)

2. Phosphotransacetylase, EC 2.3.1.8
   Acetyl-CoA + Phosphate <=> Acetyl phosphate + CoA  (cytosol)

3. Acetyl-CoA synthetase, EC 6.2.1.1
   Acetate + ATP C10H12N5O13P3 + CoA => Diphosphate + AMP C10H12N5O7P + Acetyl-CoA  (cytosol)

4. Pyruvate synthase
   CoA + 2 Flavodoxin semi oxidized + Pyruvate <=> CO2 + H+ + 2 Flavodoxin reduced + Acetyl-CoA  (cytosol)

5. Alcohol dehydrogenase (ethanol), EC 1.1.1.1, 1.1.1.71
   Ethanol + NAD+ <=> H+ + Acetaldehyde + NADH  (cytosol)

6. Oxaloacetate decarboxylase, EC 1.1.1.38, 1.1.1.40, 4.1.1.3
   H+ + Oxaloacetate => Pyruvate + CO2  (cytosol)

7. Pyruvate formate lyase, EC 2.3.1.54
   CoA + Pyruvate => Formate + Acetyl-CoA  (cytosol)

8. Formate-hydrogen lyase
   Formate + H+ => CO2 + Hydrogen  (cytosol)

Subsystem: Pyruvate metabolism